Vitamin D metabolism in Mus musculus
Subsystem of ftinit_iMiceBrain_prerefined (BaloniLab/iMiceBrain), a genome-scale metabolic model of Mus musculus. It holds 8 reactions and 2 genes.

1. 24R-Vitamin D-25-hydroxylase (D2)
   H+ + NADPH + Oxygen + 25-Hydroxyvitamin D2 → 24R,25-Dihyoxyvitamin D2 + H2O + NADP+  (mitochondrion)
   Genes: Cyp24a1

2. 1-alpha-Vitamin D-24,25-hydroxylase (D2)
   24R,25-Dihyoxyvitamin D2 + H+ + NADPH + Oxygen → 1-Alpha,24R,25-Trihydroxyvitamin D2 + H2O + NADP+  (mitochondrion)

3. 24R-Vitamin D-25-hydroxylase (D3), EC 1.14.13.126
   H+ + NADPH + Oxygen + Calcidiol → H2O + NADP+ + (24R)-24,25-Dihydroxycalciol  (mitochondrion)
   Genes: Cyp24a1

4. 1-alpha-Vitamin D-25-hydroxylase (D2)
   H+ + NADPH + Oxygen + 25-Hydroxyvitamin D2 → H2O + NADP+ + 1-Alpha,25-Dihydroxyvitamin D2  (mitochondrion)
   Genes: Cyp27b1

5. 1-alpha,24R,25-Vitamin D-hydroxylase (D2)
   H+ + NADPH + Oxygen + 1-Alpha,25-Dihydroxyvitamin D2 → 1-Alpha,24R,25-Trihydroxyvitamin D2 + H2O + NADP+  (mitochondrion)

6. 1-alpha-Vitamin D-25-hydroxylase (D3)
   H+ + NADPH + Oxygen + Calcidiol → H2O + NADP+ + Calcitriol  (mitochondrion)
   Genes: Cyp27b1

7. Vitamin D3 25-hydroxylase, EC 1.14.13.159
   Oxygen + H+ + NADPH + Calciol → H2O + Calcidiol + NADP+  (cytoplasm)

8. 1-alpha hydroxylation of 25-hydroxy vitamin D
   Oxygen + H+ + Calcidiol + NADPH → H2O + NADP+ + Calcitriol  (cytoplasm)
   Genes: Cyp27b1

Genes: Cyp24a1, Cyp27b1